Oxford Tomato Core Model (rtsantos3/RiceMM): sucrose biosynthesis
Organism: an organism or community that the file does not name
5 reactions.

1. PHOSPHOGLUCMUT-RXN:Phosphoglucomutase, EC 5.4.2.2
   GLC-1-P <=> GLC-6-P  (plastid)

2. PHOSPHOGLUCMUT-RXN:Phosphoglucomutase, EC 5.4.2.2
   GLC-1-P <=> GLC-6-P  (cytoplasm)

3. GLUC1PURIDYLTRANS-RXN:UTP--glucose-1-phosphate uridylyltransferase, EC 2.7.7.9
   0.85 H+ + GLC-1-P + 0.5 aUTP + 0.5 UTP <=> 0.35 aPPI + 0.65 PPi + UDP_GLUCOSE  (cytoplasm)

4. SUCROSE-PHOSPHATE-SYNTHASE-RXN:Sucrose-phosphate synthase, EC 2.4.1.14
   UDP_GLUCOSE + FRUCTOSE-6P => 0.5 H+ + SUCROSE-6P + 0.5 aUDP + 0.5 UDP  (cytoplasm)

5. SUCROSE-PHOSPHATASE-RXN:Sucrose-phosphatase, EC 3.1.3.24
   H2O + 0.3 H+ + SUCROSE-6P => 0.7 Pi + 0.3 aPi + Sucrose  (cytoplasm)